Latilactobacillus_curvatus_ELA214388__testmultiplegenomes.RAST.fbamodel (TheMEMOLab/SalmonMicrobialGenomeAtlas_SMGA): Thiamine metabolism
Organism: Latilactobacillus curvatus
6 reactions and 6 genes.
The model file names no subsystems; reactions are grouped by the subsystem or pathway that their identifiers have in BiGG, VMH, KEGG or MetaCyc, so a group may be only a fragment of its pathway.

1. ATP:4-amino-5-hydroxymethyl-2-methylpyrimidine 5-phosphotransferase, EC 2.7.1.49
   ATP + Toxopyrimidine => ADP + H+ + 4-Amino-5-phosphomethyl-2-methylpyrimidine  (cytosol_0)
   Genes: (Latilactobacillus_curvatus_ELA214388__testmultiplegenomes.RAST.CDS.1707 or Latilactobacillus_curvatus_ELA214388__testmultiplegenomes.RAST.CDS.247 or Latilactobacillus_curvatus_ELA214388__testmultiplegenomes.RAST.CDS.731) or (Latilactobacillus_curvatus_ELA214388__testmultiplegenomes.RAST.CDS.1707 or Latilactobacillus_curvatus_ELA214388__testmultiplegenomes.RAST.CDS.731)

2. ATP:4-amino-2-methyl-5-phosphomethylpyrimidine phosphotransferase, EC 2.7.4.7
   ATP + H+ + 4-Amino-5-phosphomethyl-2-methylpyrimidine => ADP + 4-Amino-2-methyl-5-diphosphomethylpyrimidine  (cytosol_0)
   Genes: Latilactobacillus_curvatus_ELA214388__testmultiplegenomes.RAST.CDS.1707 or Latilactobacillus_curvatus_ELA214388__testmultiplegenomes.RAST.CDS.247 or Latilactobacillus_curvatus_ELA214388__testmultiplegenomes.RAST.CDS.731

3. 2 methyl 4 amino 5 hydroxymethylpyrimidine diphosphate 4 methyl 5 2 phosphoethyl thiazole 2 methyl 4 aminopyridine 5 methenyltransferase, EC 2.5.1.3
   4-Methyl-5--2-phosphoethyl-thiazole + 4-Amino-2-methyl-5-diphosphomethylpyrimidine => PPi + Thiamine phosphate  (cytosol_0)
   Genes: Latilactobacillus_curvatus_ELA214388__testmultiplegenomes.RAST.CDS.1705

4. thiamine phosphate diphosphorylase, EC 2.5.1.3
   2 H+ + 4-Amino-2-methyl-5-diphosphomethylpyrimidine + 2-(2-Carboxy-4-methylthiazol-5-yl)ethyl phosphate => CO2 + PPi + Thiamine phosphate  (cytosol_0)
   Genes: Latilactobacillus_curvatus_ELA214388__testmultiplegenomes.RAST.CDS.1705

5. ATP thiamine diphosphotransferase, EC 2.7.6.2
   ATP + Thiamin => AMP + TPP + H+  (cytosol_0)
   Genes: Latilactobacillus_curvatus_ELA214388__testmultiplegenomes.RAST.CDS.967

6. ATP:4-methyl-5-(2-hydroxyethyl)-thiazole 2-phosphotransferase, EC 2.7.1.50
   ATP + 4-Methyl-5--2-hydroxyethyl-thiazole => ADP + H+ + 4-Methyl-5--2-phosphoethyl-thiazole  (cytosol_0)
   Genes: Latilactobacillus_curvatus_ELA214388__testmultiplegenomes.RAST.CDS.1708

Genes: Latilactobacillus_curvatus_ELA214388__testmultiplegenomes.RAST.CDS.1705, Latilactobacillus_curvatus_ELA214388__testmultiplegenomes.RAST.CDS.1707, Latilactobacillus_curvatus_ELA214388__testmultiplegenomes.RAST.CDS.247, Latilactobacillus_curvatus_ELA214388__testmultiplegenomes.RAST.CDS.731, Latilactobacillus_curvatus_ELA214388__testmultiplegenomes.RAST.CDS.967, Latilactobacillus_curvatus_ELA214388__testmultiplegenomes.RAST.CDS.1708